genome6 (anttonalberdi/metadeep): 5-aminoimidazole ribonucleotide biosynthesis I
Organism: an organism or community that the file does not name
5 reactions and 6 genes.
The model file names no subsystems; reactions are grouped by the subsystem or pathway that their identifiers have in BiGG, VMH, KEGG or MetaCyc, so a group may be only a fragment of its pathway.

1. amidophosphoribosyltransferase
   5-phospho-α-D-ribose 1-diphosphate + L-glutamine + H2O → 5-phospho-β-D-ribosylamine + diphosphate + L-glutamate  (cytosol)
   Genes: (NODE_329_length_51103_cov_29.279678_7) or (NODE_436_length_42537_cov_29.867944_31)

2. phosphoribosylamine—glycine ligase
   5-phospho-β-D-ribosylamine + ATP + glycine → H+ + ADP + phosphate + N1-(5-phospho-β-D-ribosyl)glycinamide  (cytosol)
   Genes: NODE_150_length_80315_cov_29.544231_63

3. phosphoribosylglycinamide formyltransferase 1
   an N10-formyltetrahydrofolate + N1-(5-phospho-β-D-ribosyl)glycinamide → a tetrahydrofolate + N2-formyl-N1-(5-phospho-β-D-ribosyl)glycinamide + H+  (cytosol)
   Genes: NODE_150_length_80315_cov_29.544231_62

4. phosphoribosylformylglycinamide synthetase
   ATP + N2-formyl-N1-(5-phospho-β-D-ribosyl)glycinamide + L-glutamine + H2O → H+ + L-glutamate + ADP + phosphate + 2-(formamido)-N1-(5-phospho-β-D-ribosyl)acetamidine  (cytosol)
   Genes: NODE_539_length_37684_cov_32.258125_18

5. phosphoribosylformylglycinamide cyclo-ligase
   ATP + 2-(formamido)-N1-(5-phospho-β-D-ribosyl)acetamidine → H+ + ADP + phosphate + 5-amino-1-(5-phospho-β-D-ribosyl)imidazole  (cytosol)
   Genes: NODE_150_length_80315_cov_29.544231_61

Genes: NODE_150_length_80315_cov_29.544231_63, NODE_150_length_80315_cov_29.544231_62, NODE_150_length_80315_cov_29.544231_61, NODE_539_length_37684_cov_32.258125_18, NODE_329_length_51103_cov_29.279678_7, NODE_436_length_42537_cov_29.867944_31